# Cardiolipin Biosynthesis CL(15:0/16:0/i-17:0/i-21:0) (SMP0204855)

Organism: Homo sapiens
Category: Metabolite Pathway / Metabolic

## Summary
Cardiolipin (CL) is an important component of the inner mitochondrial membrane where it constitutes about 20% of the total lipid composition. It is essential for the optimal function of numerous enzymes that are involved in mitochondrial energy metabolism (Wikipedia). Cardiolipin biosynthesis occurs mainly in the mitochondria, but there also exists an alternative synthesis route for CDP-diacylglycerol that takes place in the endoplasmic reticulum. This second route may supplement this pathway. All membrane-localized enzymes are coloured dark green in the image. First, dihydroxyacetone phosphate (or glycerone phosphate) from glycolysis is used by the cytosolic enzyme glycerol-3-phosphate dehydrogenase [NAD(+)] to synthesize sn-glycerol 3-phosphate. Second, the mitochondrial outer membrane enzyme glycerol-3-phosphate acyltransferase esterifies an acyl-group to the sn-1 position of sn-glycerol 3-phosphate to form 1-acyl-sn-glycerol 3-phosphate (lysophosphatidic acid or LPA). Third, the enzyme 1-acyl-sn-glycerol-3-phosphate acyltransferase converts LPA into phosphatidic acid (PA or 1,2-diacyl-sn-glycerol 3-phosphate) by esterifying an acyl-group to the sn-2 position of the glycerol backbone. PA is then transferred to the inner mitochondrial membrane to continue cardiolipin synthesis. Fourth, magnesium-dependent phosphatidate cytidylyltransferase catalyzes the conversion of PA into CDP-diacylglycerol. Fifth, CDP-diacylglycerol--glycerol-3-phosphate 3-phosphatidyltransferase synthesizes phosphatidylglycerophosphate (PGP). Sixth, phosphatidylglycerophosphatase and protein-tyrosine phosphatase dephosphorylates PGP to form phosphatidylglycerol (PG). Last, cardiolipin synthase catalyzes the synthesis of cardiolipin by transferring a phosphatidyl group from a second CDP-diacylglycerol to PG. It requires a divalent metal cation cofactor.

## Reactions among these elements
1. Dihydroxyacetone phosphate + NADH => Glycerol 3-phosphate + NAD; catalysed by Glycerol-3-phosphate dehydrogenase [NAD(+)], cytoplasmic (GPD1)
2. CDP-DG(15:0/16:0) + Glycerol 3-phosphate => PGP(15:0/16:0) + Cytidine monophosphate; catalysed by CDP-diacylglycerol--glycerol-3-phosphate 3-phosphatidyltransferase, mitochondrial
3. Pentadecanoyl-CoA + Glycerol 3-phosphate => Coenzyme A + LysoPA(15:0/0:0); catalysed by Glycerol-3-phosphate acyltransferase (GPAM), glycerol-3-phosphate acyltransferase

## Proteins
Glycerol-3-phosphate dehydrogenase [NAD(+)], cytoplasmic (GPD1, P21695); 1-Acyl-sn-glycerol-3-phosphate acyltransferase epsilon (AGPAT5, Q9NUQ2); Phosphatidate cytidylyltransferase 2 (CDS2, O95674); CDP-diacylglycerol--glycerol-3-phosphate 3-phosphatidyltransferase, mitochondrial (PGS1, Q32NB8); Phosphatidylglycerophosphatase and protein-tyrosine phosphatase 1 (PTPMT1, Q8WUK0); Cardiolipin synthase (CRLS1, Q9UJA2); Glycerol-3-phosphate acyltransferase

## Genes in the diagram
GPAM

## Metabolites
CDP-DG(15:0/16:0); CDP-DG(i-17:0/i-21:0); Coenzyme A; Cytidine monophosphate; Cytidine triphosphate; Dihydroxyacetone phosphate; Glycerol 3-phosphate; Hydrogen Ion; LysoPA(15:0/0:0); NAD; NADH; PA(15:0/16:0); Pentadecanoyl-CoA; PG(16:0/16:0); PGP(15:0/16:0); Phosphate; Pyrophosphate; Water

## References
PMID 16678169, PMID 21173190, PMID 22409430, PMID 18238778, PMID 24549054, PMID 7772607, PMID 14702039, PMID 17974005